Pathway: Styrene degradation - Bacillus cereus ATCC 14579
KEGG pathway bce00643
Organism: Bacillus cereus ATCC 14579 (Prokaryotes > Bacteria > Bacilli > Bacillus)
Genes are placed on KEGG's reference pathway by orthology. The organism may not use every step.
Class: Metabolism > Xenobiotics biodegradation and metabolism

Reactions:
- Homogentisate => 4-Maleylacetoacetate. Homogentisate + Oxygen <=> 4-Maleylacetoacetate (R02519, EC 1.13.11.5). Catalysed by homogentisate 1,2-dioxygenase: BC0254.
- Acrylamide => Acrylic acid. Acrylic acid + Ammonia <=> Acrylamide + H2O (R05551, EC 3.5.1.4). Catalysed by amidase: BC2537.
- 3-Vinylcatechol => 2-Hydroxy-6-oxoocta-2,4,7-trienoate. 3-Vinylcatechol + Oxygen <=> 2-Hydroxy-6-oxoocta-2,4,7-trienoate (R05404, EC 1.13.11.2). Catalysed by catechol 2,3-dioxygenase: BC3532, BC4354.
- 2-Phenylacetamide => Phenylacetic acid. 2-Phenylacetamide + H2O <=> Phenylacetic acid + Ammonia (R02540, EC 3.5.1.4). Catalysed by amidase: BC2537.

Other genes on the map:
- BC2054: Glutamyl-tRNA(Gln) amidotransferase subunit
